Biosynthesis of secondary metabolites - Sphingopyxis sp. 113P3 (part 1 of 3)
KEGG pathway sphp01110
Organism: Sphingopyxis sp. 113P3 (Prokaryotes > Bacteria > Alphaproteobacteria > Sphingopyxis)
Projected from a reference pathway through KEGG orthologs, so not all of it need apply to this organism.
Class: Pathway map

Valine/isoleucine biosynthesis, pyruvate => valine / 2-oxobutanoate => isoleucine (module M00019, complete in this genome):
1. Pyruvate <=> (S)-2-Acetolactate. (S)-2-Acetolactate + CO2 <=> 2 Pyruvate (R00226, EC 2.2.1.6). Catalysed by acetolactate synthase I/II/III large subunit: LH20_07905, LH20_16290; acetolactate synthase I/III small subunit: LH20_07900.
2. (S)-2-Acetolactate <=> 3-Hydroxy-3-methyl-2-oxobutanoic acid (R05071, EC 1.1.1.86). Catalysed by ketol-acid reductoisomerase: LH20_07895.
3. 3-Hydroxy-3-methyl-2-oxobutanoic acid <=> (R)-2,3-Dihydroxy-3-methylbutanoate. (R)-2,3-Dihydroxy-3-methylbutanoate + NADP+ <=> 3-Hydroxy-3-methyl-2-oxobutanoic acid + NADPH + H+ (R04440, EC 1.1.1.86). Catalysed by ketol-acid reductoisomerase: LH20_07895.
  Alternative to steps 2-3: (S)-2-Acetolactate => (R)-2,3-Dihydroxy-3-methylbutanoate. (R)-2,3-Dihydroxy-3-methylbutanoate + NADP+ <=> (S)-2-Acetolactate + NADPH + H+ (R04439, EC 1.1.1.86). Catalysed by ketol-acid reductoisomerase: LH20_07895.
4. (R)-2,3-Dihydroxy-3-methylbutanoate <=> 3-Methyl-2-oxobutanoic acid. (R)-2,3-Dihydroxy-3-methylbutanoate <=> 3-Methyl-2-oxobutanoic acid + H2O (R04441, EC 4.2.1.9). Catalysed by dihydroxy-acid dehydratase: LH20_11545.
5. 3-Methyl-2-oxobutanoic acid <=> L-Valine. L-Valine + 2-Oxoglutarate <=> 3-Methyl-2-oxobutanoic acid + L-Glutamate (R01214, EC 2.6.1.42). Catalysed by branched-chain amino acid aminotransferase: LH20_15670.
6. New starting compound: 2-Oxobutanoate <=> (S)-2-Aceto-2-hydroxybutanoate. Pyruvate + 2-Oxobutanoate <=> (S)-2-Aceto-2-hydroxybutanoate + CO2 (R08648, EC 2.2.1.6). Catalysed by acetolactate synthase I/II/III large subunit: LH20_07905, LH20_16290; acetolactate synthase I/III small subunit: LH20_07900.
7. (S)-2-Aceto-2-hydroxybutanoate <=> (R)-3-Hydroxy-3-methyl-2-oxopentanoate (R05069, EC 1.1.1.86). Catalysed by ketol-acid reductoisomerase: LH20_07895.
8. (R)-3-Hydroxy-3-methyl-2-oxopentanoate <=> (R)-2,3-Dihydroxy-3-methylpentanoate. (R)-2,3-Dihydroxy-3-methylpentanoate + NADP+ <=> (R)-3-Hydroxy-3-methyl-2-oxopentanoate + NADPH + H+ (R05068, EC 1.1.1.86). Catalysed by ketol-acid reductoisomerase: LH20_07895.
9. (R)-2,3-Dihydroxy-3-methylpentanoate <=> (S)-3-Methyl-2-oxopentanoic acid. (R)-2,3-Dihydroxy-3-methylpentanoate <=> (S)-3-Methyl-2-oxopentanoic acid + H2O (R05070, EC 4.2.1.9). Catalysed by dihydroxy-acid dehydratase: LH20_11545.
10. (S)-3-Methyl-2-oxopentanoic acid <=> L-Isoleucine. L-Isoleucine + 2-Oxoglutarate <=> (S)-3-Methyl-2-oxopentanoic acid + L-Glutamate (R02199, EC 2.6.1.42). Catalysed by branched-chain amino acid aminotransferase: LH20_15670.

Histidine biosynthesis, PRPP => histidine (module M00026, complete in this genome):
1. 5-Phospho-alpha-D-ribose 1-diphosphate <=> 1-(5-Phospho-D-ribosyl)-ATP. 1-(5-Phospho-D-ribosyl)-ATP + Diphosphate <=> ATP + 5-Phospho-alpha-D-ribose 1-diphosphate (R01071, EC 2.4.2.17). Catalysed by ATP phosphoribosyltransferase: hisG (LH20_13355); ATP phosphoribosyltransferase regulatory subunit: LH20_01555.
2. 1-(5-Phospho-D-ribosyl)-ATP <=> Phosphoribosyl-AMP. 1-(5-Phospho-D-ribosyl)-ATP + H2O <=> Phosphoribosyl-AMP + Diphosphate (R04035, EC 3.6.1.31). Catalysed by phosphoribosyl-ATP pyrophosphohydrolase: LH20_18405.
3. Phosphoribosyl-AMP <=> 5-(5-Phospho-D-ribosylaminoformimino)-1-(5-phosphoribosyl)-imidazole-4-carboxamide. Phosphoribosyl-AMP + H2O <=> 5-(5-Phospho-D-ribosylaminoformimino)-1-(5-phosphoribosyl)-imidazole-4-carboxamide (R04037, EC 3.5.4.19). Catalysed by phosphoribosyl-AMP cyclohydrolase: LH20_12625.
4. 5-(5-Phospho-D-ribosylaminoformimino)-1-(5-phosphoribosyl)-imidazole-4-carboxamide <=> N-(5'-Phospho-D-1'-ribulosylformimino)-5-amino-1-(5''-phospho-D-ribosyl)-4-imidazolecarboxamide (R04640, EC 5.3.1.16). Catalysed by phosphoribosylformimino-5-aminoimidazole carboxamide ribotide isomerase: LH20_01160.
5. N-(5'-Phospho-D-1'-ribulosylformimino)-5-amino-1-(5''-phospho-D-ribosyl)-4-imidazolecarboxamide <=> D-erythro-1-(Imidazol-4-yl)glycerol 3-phosphate. N-(5'-Phospho-D-1'-ribulosylformimino)-5-amino-1-(5''-phospho-D-ribosyl)-4-imidazolecarboxamide + L-Glutamine <=> D-erythro-1-(Imidazol-4-yl)glycerol 3-phosphate + 1-(5'-Phosphoribosyl)-5-amino-4-imidazolecarboxamide + L-Glutamate (R04558, EC 4.3.2.10). Catalysed by imidazole glycerol-phosphate synthase subunit HisF: LH20_01165; imidazole glycerol-phosphate synthase subunit HisH: LH20_01155.
6. D-erythro-1-(Imidazol-4-yl)glycerol 3-phosphate <=> 3-(Imidazol-4-yl)-2-oxopropyl phosphate. D-erythro-1-(Imidazol-4-yl)glycerol 3-phosphate <=> 3-(Imidazol-4-yl)-2-oxopropyl phosphate + H2O (R03457, EC 4.2.1.19). Catalysed by imidazoleglycerol-phosphate dehydratase: LH20_01150.
7. 3-(Imidazol-4-yl)-2-oxopropyl phosphate <=> L-Histidinol phosphate. L-Histidinol phosphate + 2-Oxoglutarate <=> 3-(Imidazol-4-yl)-2-oxopropyl phosphate + L-Glutamate (R03243, EC 2.6.1.9). Catalysed by histidinol-phosphate aminotransferase: LH20_20760.
8. L-Histidinol phosphate <=> L-Histidinol. L-Histidinol phosphate + H2O <=> L-Histidinol + Orthophosphate (R03013, EC 3.1.3.15). Catalysed by histidinol-phosphatase: LH20_21470.
9. L-Histidinol <=> L-Histidinal. L-Histidinol + NAD+ <=> L-Histidinal + NADH + H+ (R03012, EC 1.1.1.23). Catalysed by histidinol dehydrogenase: LH20_13350.
10. L-Histidinal <=> L-Histidine. L-Histidinal + H2O + NAD+ <=> L-Histidine + NADH + H+ (R01163, EC 1.1.1.23). Catalysed by histidinol dehydrogenase: LH20_13350.

Shikimate pathway, phosphoenolpyruvate + erythrose-4P => chorismate (module M00022, complete in this genome):
1. Phosphoenolpyruvate + D-Erythrose 4-phosphate <=> 2-Dehydro-3-deoxy-D-arabino-heptonate 7-phosphate. Phosphoenolpyruvate + D-Erythrose 4-phosphate + H2O <=> 2-Dehydro-3-deoxy-D-arabino-heptonate 7-phosphate + Orthophosphate (R01826, EC 2.5.1.54). Catalysed by 3-deoxy-7-phosphoheptulonate synthase: LH20_16070.
2. 2-Dehydro-3-deoxy-D-arabino-heptonate 7-phosphate <=> 3-Dehydroquinate. 2-Dehydro-3-deoxy-D-arabino-heptonate 7-phosphate <=> 3-Dehydroquinate + Orthophosphate (R03083, EC 4.2.3.4). Catalysed by 3-dehydroquinate synthase: LH20_03610.
3. 3-Dehydroquinate <=> 3-Dehydroshikimate. 3-Dehydroquinate <=> 3-Dehydroshikimate + H2O (R03084, EC 4.2.1.10). Catalysed by 3-dehydroquinate dehydratase II: LH20_08945.
4. 3-Dehydroshikimate <=> Shikimate. Shikimate + NADP+ <=> 3-Dehydroshikimate + NADPH + H+ (R02413, EC 1.1.1.25). Catalysed by shikimate dehydrogenase: LH20_20985.
5. Shikimate <=> Shikimate 3-phosphate. ATP + Shikimate <=> ADP + Shikimate 3-phosphate (R02412, EC 2.7.1.71). Catalysed by shikimate kinase: LH20_03615.
6. Shikimate 3-phosphate <=> 5-O-(1-Carboxyvinyl)-3-phosphoshikimate. Phosphoenolpyruvate + Shikimate 3-phosphate <=> Orthophosphate + 5-O-(1-Carboxyvinyl)-3-phosphoshikimate (R03460, EC 2.5.1.19). Catalysed by 3-phosphoshikimate 1-carboxyvinyltransferase: LH20_08245.
7. 5-O-(1-Carboxyvinyl)-3-phosphoshikimate <=> Chorismate. 5-O-(1-Carboxyvinyl)-3-phosphoshikimate <=> Chorismate + Orthophosphate (R01714, EC 4.2.3.5). Catalysed by chorismate synthase: LH20_02550.

Tryptophan biosynthesis, chorismate => tryptophan (module M00023, complete in this genome):
1. Chorismate <=> Anthranilate. Chorismate + Ammonia <=> Anthranilate + Pyruvate + H2O (R00985, EC 4.1.3.27). Catalysed by anthranilate synthase component I: LH20_09930; anthranilate synthase component II: LH20_09925. Alternatively: Chorismate + L-Glutamine <=> Anthranilate + Pyruvate + L-Glutamate (R00986, EC 4.1.3.27). Catalysed by anthranilate synthase component I: LH20_09930; anthranilate synthase component II: LH20_09925.
2. Anthranilate <=> N-(5-Phospho-D-ribosyl)anthranilate. N-(5-Phospho-D-ribosyl)anthranilate + Diphosphate <=> Anthranilate + 5-Phospho-alpha-D-ribose 1-diphosphate (R01073, EC 2.4.2.18). Catalysed by anthranilate phosphoribosyltransferase: LH20_09920.
3. N-(5-Phospho-D-ribosyl)anthranilate <=> 1-(2-Carboxyphenylamino)-1-deoxy-D-ribulose 5-phosphate (R03509, EC 5.3.1.24). Catalysed by phosphoribosylanthranilate isomerase: LH20_12390.
4. 1-(2-Carboxyphenylamino)-1-deoxy-D-ribulose 5-phosphate <=> Indoleglycerol phosphate. 1-(2-Carboxyphenylamino)-1-deoxy-D-ribulose 5-phosphate <=> Indoleglycerol phosphate + CO2 + H2O (R03508, EC 4.1.1.48). Catalysed by indole-3-glycerol phosphate synthase: LH20_09915.
5. Indoleglycerol phosphate <=> L-Tryptophan. L-Serine + Indoleglycerol phosphate <=> L-Tryptophan + D-Glyceraldehyde 3-phosphate + H2O (R02722, EC 4.2.1.20). Catalysed by tryptophan synthase alpha chain: trpA (LH20_12405); tryptophan synthase beta chain: LH20_12395.

Glyoxylate cycle (module M00012, complete in this genome):
1. Acetyl-CoA + Oxaloacetate <=> Citrate. Citrate + CoA <=> Acetyl-CoA + H2O + Oxaloacetate (R00351, EC 2.3.3.1). Catalysed by citrate synthase: gltA (LH20_09890).
2. Citrate <=> cis-Aconitate. Citrate <=> cis-Aconitate + H2O (R01325, EC 4.2.1.3). Catalysed by aconitate hydratase: LH20_01455.
3. cis-Aconitate <=> Isocitrate. Isocitrate <=> cis-Aconitate + H2O (R01900, EC 4.2.1.3). Catalysed by aconitate hydratase: LH20_01455.
4. Isocitrate <=> Glyoxylate. Isocitrate <=> Succinate + Glyoxylate (R00479, EC 4.1.3.1). Catalysed by isocitrate/methylisocitrate lyase: LH20_09800.
5. Acetyl-CoA + Glyoxylate <=> (S)-Malate. (S)-Malate + CoA <=> Acetyl-CoA + H2O + Glyoxylate (R00472, EC 2.3.3.9). Catalysed by malate synthase: LH20_08780.
6. (S)-Malate <=> Oxaloacetate. (S)-Malate + NAD+ <=> Oxaloacetate + NADH + H+ (R00342, EC 1.1.1.37). Catalysed by malate dehydrogenase: LH20_16175.

Threonine biosynthesis, aspartate => homoserine => threonine (module M00018, complete in this genome):
1. L-Aspartate <=> 4-Phospho-L-aspartate. ATP + L-Aspartate <=> ADP + 4-Phospho-L-aspartate (R00480, EC 2.7.2.4). Catalysed by aspartate kinase: LH20_14340, LH20_15530.
2. 4-Phospho-L-aspartate <=> L-Aspartate 4-semialdehyde. L-Aspartate 4-semialdehyde + Orthophosphate + NADP+ <=> 4-Phospho-L-aspartate + NADPH + H+ (R02291, EC 1.2.1.11). Catalysed by aspartate-semialdehyde dehydrogenase: LH20_16540.
3. L-Aspartate 4-semialdehyde <=> L-Homoserine. L-Homoserine + NAD+ <=> L-Aspartate 4-semialdehyde + NADH + H+ (R01773, EC 1.1.1.3). Catalysed by homoserine dehydrogenase: LH20_17620. Alternatively: L-Homoserine + NADP+ <=> L-Aspartate 4-semialdehyde + NADPH + H+ (R01775, EC 1.1.1.3). Catalysed by homoserine dehydrogenase: LH20_17620.
4. L-Homoserine <=> O-Phospho-L-homoserine. ATP + L-Homoserine <=> ADP + O-Phospho-L-homoserine (R01771, EC 2.7.1.39). Catalysed by homoserine kinase type II: LH20_10080.
5. O-Phospho-L-homoserine <=> L-Threonine. O-Phospho-L-homoserine + H2O <=> L-Threonine + Orthophosphate (R01466, EC 4.2.3.1). Catalysed by threonine synthase: LH20_09650.

Lycopene biosynthesis, geranylgeranyl-PP => lycopene (module M00097, complete in this genome):
1. Geranylgeranyl diphosphate <=> Prephytoene diphosphate. 2 Geranylgeranyl diphosphate <=> Diphosphate + Prephytoene diphosphate (R02065, EC 2.5.1.32). Catalysed by 15-cis-phytoene synthase: LH20_01385.
2. Prephytoene diphosphate <=> 15-cis-Phytoene. Prephytoene diphosphate <=> Diphosphate + 15-cis-Phytoene (R04218, EC 2.5.1.32). Catalysed by 15-cis-phytoene synthase: LH20_01385.
3. 15-cis-Phytoene <=> 15,9'-dicis-Phytofluene. Reaction R09653. No gene is listed for this step.
4. 15,9'-dicis-Phytofluene <=> 9,15,9'-tricis-zeta-Carotene. Reaction R09654. No gene is listed for this step.
5. 9,15,9'-tricis-zeta-Carotene <=> 9,9'-dicis-zeta-Carotene. Reaction R09655. No gene is listed for this step.
6. 9,9'-dicis-zeta-Carotene <=> 7,9,9'-tricis-Neurosporene. Reaction R09656. No gene is listed for this step.
7. 7,9,9'-tricis-Neurosporene <=> 7,9,7',9'-tetracis-Lycopene. Reaction R09658. No gene is listed for this step.
8. 7,9,7',9'-tetracis-Lycopene <=> Lycopene. Reaction R07512. No gene is listed for this step.
9. From the product of step 2: 15-cis-Phytoene <=> all-trans-Phytofluene. 15-cis-Phytoene + Acceptor <=> all-trans-Phytofluene + Reduced acceptor (R09692, EC 1.3.99.28, 1.3.99.29, 1.3.99.31). Catalysed by phytoene desaturase: LH20_01375.
10. all-trans-Phytofluene <=> all-trans-zeta-Carotene. all-trans-Phytofluene + Acceptor <=> all-trans-zeta-Carotene + Reduced acceptor (R04787, EC 1.3.99.28, 1.3.99.29, 1.3.99.31). Catalysed by phytoene desaturase: LH20_01375.
11. all-trans-zeta-Carotene <=> all-trans-Neurosporene. all-trans-zeta-Carotene + Reduced acceptor + Oxygen <=> all-trans-Neurosporene + 2 H2O + Acceptor (R04798, EC 1.3.99.26, 1.3.99.28, 1.3.99.31). Catalysed by phytoene desaturase: LH20_01375.
12. all-trans-Neurosporene <=> Lycopene. all-trans-Neurosporene + Reduced acceptor + Oxygen <=> Lycopene + Acceptor + 2 H2O (R04800, EC 1.3.99.26, 1.3.99.31). Catalysed by phytoene desaturase: LH20_01375.

Leucine biosynthesis, 2-oxoisovalerate => 2-oxoisocaproate (module M00432, complete in this genome):
1. 3-Methyl-2-oxobutanoic acid + Acetyl-CoA <=> alpha-Isopropylmalate. alpha-Isopropylmalate + CoA <=> Acetyl-CoA + 3-Methyl-2-oxobutanoic acid + H2O (R01213, EC 2.3.3.13). Catalysed by 2-isopropylmalate synthase: LH20_07865.
2. alpha-Isopropylmalate <=> (2R,3S)-3-Isopropylmalate. alpha-Isopropylmalate <=> 2-Isopropylmaleate + H2O (R03968, EC 4.2.1.33). Catalysed by 3-isopropylmalate/(R)-2-methylmalate dehydratase large subunit: LH20_07230, LH20_13680; 3-isopropylmalate/(R)-2-methylmalate dehydratase small subunit: LH20_07235, LH20_13685. Then: (2R,3S)-3-Isopropylmalate <=> 2-Isopropylmaleate + H2O (R04001, EC 4.2.1.33). Catalysed by 3-isopropylmalate/(R)-2-methylmalate dehydratase large subunit: LH20_07230, LH20_13680; 3-isopropylmalate/(R)-2-methylmalate dehydratase small subunit: LH20_07235, LH20_13685.
3. (2R,3S)-3-Isopropylmalate => 4-Methyl-2-oxopentanoate. (2R,3S)-3-Isopropylmalate + NAD+ <=> (2S)-2-Isopropyl-3-oxosuccinate + NADH + H+ (R04426, EC 1.1.1.85). Catalysed by 3-isopropylmalate dehydrogenase: LH20_12295. Then: 4-Methyl-2-oxopentanoate + CO2 <=> (2S)-2-Isopropyl-3-oxosuccinate (R01652). Non-enzymatic.

Zeaxanthin biosynthesis, lycopene => beta-carotene => zeaxanthin (module M01045, complete in this genome):
1. Lycopene <=> gamma-Carotene (R05341, EC 5.5.1.19). Catalysed by lycopene beta-cyclase: LH20_01370.
2. gamma-Carotene <=> beta-Carotene (R03824, EC 5.5.1.19). Catalysed by lycopene beta-cyclase: LH20_01370.
3. beta-Carotene <=> beta-Cryptoxanthin. beta-Carotene + 2 Reduced ferredoxin + H+ + Oxygen <=> beta-Cryptoxanthin + 2 Oxidized ferredoxin + H2O (R07558, EC 1.14.15.24). Catalysed by beta-carotene 3-hydroxylase: LH20_13675.
4. beta-Cryptoxanthin <=> Zeaxanthin. beta-Cryptoxanthin + 2 Reduced ferredoxin + H+ + Oxygen <=> Zeaxanthin + 2 Oxidized ferredoxin + H2O (R07559, EC 1.14.15.24). Catalysed by beta-carotene 3-hydroxylase: LH20_13675.

Cysteine biosynthesis, serine => cysteine (module M00021, complete in this genome):
1. L-Serine <=> O-Acetyl-L-serine. L-Serine + Acetyl-CoA <=> O-Acetyl-L-serine + CoA (R00586, EC 2.3.1.30). Catalysed by serine O-acetyltransferase: LH20_07715.
2. O-Acetyl-L-serine + Hydrogen sulfide <=> L-Cysteine. O-Acetyl-L-serine + Hydrogen sulfide <=> L-Cysteine + Acetate (R00897, EC 2.5.1.47). Catalysed by cysteine synthase: LH20_12505, LH20_14575.

Riboflavin biosynthesis, plants and bacteria, GTP => riboflavin/FMN/FAD (module M00125, partly present):
1. GTP <=> 2,5-Diamino-6-(5-phospho-D-ribosylamino)pyrimidin-4(3H)-one. GTP + 4 H2O <=> Formate + 2,5-Diamino-6-(5-phospho-D-ribosylamino)pyrimidin-4(3H)-one + 2 Orthophosphate (R00425, EC 3.5.4.25). Catalysed by GTP cyclohydrolase II: LH20_17060; 3,4-dihydroxy 2-butanone 4-phosphate synthase / GTP cyclohydrolase II: LH20_14685, LH20_21405.
2. 2,5-Diamino-6-(5-phospho-D-ribosylamino)pyrimidin-4(3H)-one <=> 5-Amino-6-(5'-phosphoribosylamino)uracil. 2,5-Diamino-6-(5-phospho-D-ribosylamino)pyrimidin-4(3H)-one + H2O <=> 5-Amino-6-(5'-phosphoribosylamino)uracil + Ammonia (R03459, EC 3.5.4.26). Catalysed by diaminohydroxyphosphoribosylaminopyrimidine deaminase / 5-amino-6-(5-phosphoribosylamino)uracil reductase: LH20_21350.
3. 5-Amino-6-(5'-phosphoribosylamino)uracil <=> 5-Amino-6-(5'-phospho-D-ribitylamino)uracil. 5-Amino-6-(5'-phospho-D-ribitylamino)uracil + NADP+ <=> 5-Amino-6-(5'-phosphoribosylamino)uracil + NADPH + H+ (R03458, EC 1.1.1.193). Catalysed by diaminohydroxyphosphoribosylaminopyrimidine deaminase / 5-amino-6-(5-phosphoribosylamino)uracil reductase: LH20_21350.
4. 5-Amino-6-(5'-phospho-D-ribitylamino)uracil <=> 5-Amino-6-(1-D-ribitylamino)uracil. Reaction R07280. No gene is listed for this step.
5. New starting compound: D-Ribulose 5-phosphate <=> L-3,4-Dihydroxybutan-2-one 4-phosphate. D-Ribulose 5-phosphate <=> L-3,4-Dihydroxybutan-2-one 4-phosphate + Formate (R07281, EC 4.1.99.12). Catalysed by 3,4-dihydroxy 2-butanone 4-phosphate synthase / GTP cyclohydrolase II: LH20_14685, LH20_21405.
6. 5-Amino-6-(1-D-ribitylamino)uracil + L-3,4-Dihydroxybutan-2-one 4-phosphate <=> 6,7-Dimethyl-8-(D-ribityl)lumazine. 5-Amino-6-(1-D-ribitylamino)uracil + L-3,4-Dihydroxybutan-2-one 4-phosphate <=> 6,7-Dimethyl-8-(D-ribityl)lumazine + 2 H2O + Orthophosphate (R04457, EC 2.5.1.78). Catalysed by 6,7-dimethyl-8-ribityllumazine synthase: LH20_21400.
7. 6,7-Dimethyl-8-(D-ribityl)lumazine <=> Riboflavin. 2 6,7-Dimethyl-8-(D-ribityl)lumazine <=> Riboflavin + 5-Amino-6-(1-D-ribitylamino)uracil (R00066, EC 2.5.1.9). Catalysed by riboflavin synthase: LH20_21355.
8. Riboflavin <=> FMN. ATP + Riboflavin <=> ADP + FMN (R00549, EC 2.7.1.26). Catalysed by riboflavin kinase / FMN adenylyltransferase: LH20_18280.
9. FMN <=> FAD. ATP + FMN <=> Diphosphate + FAD (R00161, EC 2.7.7.2). Catalysed by riboflavin kinase / FMN adenylyltransferase: LH20_18280.

Heme biosynthesis, plants and bacteria, glutamate => heme (module M00121, partly present):
1. L-Glutamate <=> L-Glutamyl-tRNA(Glu). tRNA(Glu) + L-Glutamate + ATP <=> L-Glutamyl-tRNA(Glu) + Diphosphate + AMP (R05578, EC 6.1.1.17). Catalysed by glutamyl-tRNA synthetase: LH20_09895, LH20_21495.
2. L-Glutamyl-tRNA(Glu) <=> (S)-4-Amino-5-oxopentanoate. Reaction R04109. No gene is listed for this step.
3. (S)-4-Amino-5-oxopentanoate <=> 5-Aminolevulinate. Reaction R02272. No gene is listed for this step.
4. 5-Aminolevulinate <=> Porphobilinogen. 2 5-Aminolevulinate <=> Porphobilinogen + 2 H2O (R00036, EC 4.2.1.24). Catalysed by porphobilinogen synthase: LH20_16625.
5. Porphobilinogen <=> Hydroxymethylbilane. 4 Porphobilinogen + H2O <=> Hydroxymethylbilane + 4 Ammonia (R00084, EC 2.5.1.61). Catalysed by hydroxymethylbilane synthase: LH20_20810.
6. Hydroxymethylbilane <=> Uroporphyrinogen III. Hydroxymethylbilane <=> Uroporphyrinogen III + H2O (R03165, EC 4.2.1.75). Catalysed by uroporphyrinogen-III synthase: LH20_20805.
7. Uroporphyrinogen III <=> Coproporphyrinogen III. Uroporphyrinogen III <=> Coproporphyrinogen III + 4 CO2 (R03197, EC 4.1.1.37). Catalysed by uroporphyrinogen decarboxylase: LH20_20970.
8. Coproporphyrinogen III <=> Protoporphyrinogen IX. Coproporphyrinogen III + Oxygen <=> Protoporphyrinogen IX + 2 CO2 + 2 H2O (R03220, EC 1.3.3.3). Catalysed by coproporphyrinogen III oxidase: LH20_10570. Alternatively: Coproporphyrinogen III + 2 S-Adenosyl-L-methionine <=> Protoporphyrinogen IX + 2 CO2 + 2 L-Methionine + 2 5'-Deoxyadenosine (R06895, EC 1.3.98.3). Catalysed by oxygen-independent coproporphyrinogen III oxidase: LH20_12950.
9. Protoporphyrinogen IX => Protoporphyrin. Protoporphyrinogen IX + 3 Acceptor <=> Protoporphyrin + 3 Reduced acceptor (R12605, EC 1.3.99.-). Catalysed by protoporphyrinogen IX oxidase: LH20_04060, LH20_20965.
10. Protoporphyrin <=> Heme. Protoporphyrin + Fe2+ <=> Heme + 2 H+ (R00310, EC 4.98.1.1). Catalysed by protoporphyrin/coproporphyrin ferrochelatase: hemH (LH20_00505).

C5 isoprenoid biosynthesis, non-mevalonate pathway (module M00096, partly present):
1. D-Glyceraldehyde 3-phosphate + Pyruvate <=> 1-Deoxy-D-xylulose 5-phosphate. Pyruvate + D-Glyceraldehyde 3-phosphate <=> 1-Deoxy-D-xylulose 5-phosphate + CO2 (R05636, EC 2.2.1.7). Catalysed by 1-deoxy-D-xylulose-5-phosphate synthase: LH20_18305.
2. 1-Deoxy-D-xylulose 5-phosphate <=> 2-C-Methyl-D-erythritol 4-phosphate. 2-C-Methyl-D-erythritol 4-phosphate + NADP+ <=> 1-Deoxy-D-xylulose 5-phosphate + NADPH + H+ (R05688, EC 1.1.1.267). Catalysed by 1-deoxy-D-xylulose-5-phosphate reductoisomerase: LH20_13965.
3. 2-C-Methyl-D-erythritol 4-phosphate <=> 4-(Cytidine 5'-diphospho)-2-C-methyl-D-erythritol. 2-C-Methyl-D-erythritol 4-phosphate + CTP <=> 4-(Cytidine 5'-diphospho)-2-C-methyl-D-erythritol + Diphosphate (R05633, EC 2.7.7.60). Catalysed by 2-C-methyl-D-erythritol 4-phosphate cytidylyltransferase / 2-C-methyl-D-erythritol 2,4-cyclodiphosphate synthase: ispDF (LH20_11850).
4. 4-(Cytidine 5'-diphospho)-2-C-methyl-D-erythritol <=> 2-Phospho-4-(cytidine 5'-diphospho)-2-C-methyl-D-erythritol. 4-(Cytidine 5'-diphospho)-2-C-methyl-D-erythritol + ATP <=> 2-Phospho-4-(cytidine 5'-diphospho)-2-C-methyl-D-erythritol + ADP (R05634, EC 2.7.1.148). Catalysed by 4-diphosphocytidyl-2-C-methyl-D-erythritol kinase: LH20_11535.
5. 2-Phospho-4-(cytidine 5'-diphospho)-2-C-methyl-D-erythritol <=> 2-C-Methyl-D-erythritol 2,4-cyclodiphosphate. 2-Phospho-4-(cytidine 5'-diphospho)-2-C-methyl-D-erythritol <=> 2-C-Methyl-D-erythritol 2,4-cyclodiphosphate + CMP (R05637, EC 4.6.1.12). Catalysed by 2-C-methyl-D-erythritol 4-phosphate cytidylyltransferase / 2-C-methyl-D-erythritol 2,4-cyclodiphosphate synthase: ispDF.
6. 2-C-Methyl-D-erythritol 2,4-cyclodiphosphate <=> 1-Hydroxy-2-methyl-2-butenyl 4-diphosphate. 2-C-Methyl-D-erythritol 2,4-cyclodiphosphate + 2 Reduced ferredoxin <=> 1-Hydroxy-2-methyl-2-butenyl 4-diphosphate + H2O + 2 Oxidized ferredoxin (R08689, EC 1.17.7.1). Catalysed by (E)-4-hydroxy-3-methylbut-2-enyl-diphosphate synthase: LH20_02985. Alternatively: 1-Hydroxy-2-methyl-2-butenyl 4-diphosphate + H2O + Oxidized flavodoxin <=> 2-C-Methyl-D-erythritol 2,4-cyclodiphosphate + Reduced flavodoxin (R10859, EC 1.17.7.3). Catalysed by (E)-4-hydroxy-3-methylbut-2-enyl-diphosphate synthase: LH20_02985.
7. 1-Hydroxy-2-methyl-2-butenyl 4-diphosphate <=> Isopentenyl diphosphate. 1-Hydroxy-2-methyl-2-butenyl 4-diphosphate + 2 Reduced ferredoxin + 2 H+ <=> Isopentenyl diphosphate + 2 Oxidized ferredoxin + H2O (R05884, EC 1.17.7.4). Catalysed by 4-hydroxy-3-methylbut-2-en-1-yl diphosphate reductase: ispH (LH20_10085).
8. Isopentenyl diphosphate <=> Dimethylallyl diphosphate. Reaction R01123. No gene is listed for this step.

Lysine biosynthesis, DAP aminotransferase pathway, aspartate => lysine (module M00527, partly present):
1. L-Aspartate <=> 4-Phospho-L-aspartate. Reaction R00480 (LH20_14340, LH20_15530), as in step 1 of module M00018.
2. 4-Phospho-L-aspartate <=> L-Aspartate 4-semialdehyde. Reaction R02291 (LH20_16540), as in step 2 of module M00018.
3. L-Aspartate 4-semialdehyde <=> (2S,4S)-4-Hydroxy-2,3,4,5-tetrahydrodipicolinate. L-Aspartate 4-semialdehyde + Pyruvate <=> (2S,4S)-4-Hydroxy-2,3,4,5-tetrahydrodipicolinate + H2O (R10147, EC 4.3.3.7). Catalysed by 4-hydroxy-tetrahydrodipicolinate synthase: LH20_07105.
4. (2S,4S)-4-Hydroxy-2,3,4,5-tetrahydrodipicolinate <=> 2,3,4,5-Tetrahydrodipicolinate. 2,3,4,5-Tetrahydrodipicolinate + NAD+ + H2O <=> (2S,4S)-4-Hydroxy-2,3,4,5-tetrahydrodipicolinate + NADH + H+ (R04198, EC 1.17.1.8). Catalysed by 4-hydroxy-tetrahydrodipicolinate reductase: LH20_18035. Alternatively: 2,3,4,5-Tetrahydrodipicolinate + NADP+ + H2O <=> (2S,4S)-4-Hydroxy-2,3,4,5-tetrahydrodipicolinate + NADPH + H+ (R04199, EC 1.17.1.8). Catalysed by 4-hydroxy-tetrahydrodipicolinate reductase: LH20_18035.
5. 2,3,4,5-Tetrahydrodipicolinate <=> LL-2,6-Diaminoheptanedioate. Reaction R07613. No gene is listed for this step.
6. LL-2,6-Diaminoheptanedioate <=> meso-2,6-Diaminoheptanedioate (R02735, EC 5.1.1.7). Catalysed by diaminopimelate epimerase: LH20_16590.
7. meso-2,6-Diaminoheptanedioate <=> L-Lysine. meso-2,6-Diaminoheptanedioate <=> L-Lysine + CO2 (R00451, EC 4.1.1.20). Catalysed by diaminopimelate decarboxylase: LH20_06275, LH20_13835.

Ubiquinone biosynthesis, prokaryotes, chorismate (+ polyprenyl-PP) => ubiquinol (module M00117, partly present):
1. Chorismate <=> 4-Hydroxybenzoate. Reaction R01302. No gene is listed for this step.
2. 4-Hydroxybenzoate + all-trans-Polyprenyl diphosphate <=> 4-Hydroxy-3-polyprenylbenzoate. all-trans-Polyprenyl diphosphate + 4-Hydroxybenzoate <=> 4-Hydroxy-3-polyprenylbenzoate + Diphosphate (R05000, EC 2.5.1.39). Catalysed by 4-hydroxybenzoate polyprenyltransferase: LH20_00265.
3. 4-Hydroxy-3-polyprenylbenzoate <=> 2-Polyprenylphenol. Reaction R04985. No gene is listed for this step.
4. 2-Polyprenylphenol <=> 2-Polyprenyl-6-hydroxyphenol. Reaction R08768. No gene is listed for this step.
5. 2-Polyprenyl-6-hydroxyphenol <=> 2-Polyprenyl-6-methoxyphenol. 2-Polyprenyl-6-hydroxyphenol + S-Adenosyl-L-methionine <=> 2-Polyprenyl-6-methoxyphenol + S-Adenosyl-L-homocysteine (R08769, EC 2.1.1.222). Catalysed by 2-polyprenyl-6-hydroxyphenyl methylase / 3-demethylubiquinone-9 3-methyltransferase: LH20_14335.
6. 2-Polyprenyl-6-methoxyphenol <=> 2-Methoxy-6-all-trans-polyprenyl-1,4-benzoquinol. 2-Polyprenyl-6-methoxyphenol + Oxygen <=> 2-Methoxy-6-all-trans-polyprenyl-1,4-benzoquinol + H2O (R12658, EC 1.14.13.-). Catalysed by 2-octaprenyl-6-methoxyphenol hydroxylase: LH20_17080.
7. 2-Methoxy-6-all-trans-polyprenyl-1,4-benzoquinol <=> 5-Methoxy-2-methyl-3-(all-trans-polyprenyl)benzene-1,4-diol. S-Adenosyl-L-methionine + 2-Methoxy-6-all-trans-polyprenyl-1,4-benzoquinol <=> S-Adenosyl-L-homocysteine + 5-Methoxy-2-methyl-3-(all-trans-polyprenyl)benzene-1,4-diol (R09737, EC 2.1.1.201). Catalysed by demethylmenaquinone methyltransferase / 2-methoxy-6-polyprenyl-1,4-benzoquinol methylase: ubiE (LH20_21775).
